A KEGG organism pathway
Organism: Pseudoalteromonas sp. KAN5 (Prokaryotes > Bacteria > other Gammaproteobacteria > Pseudoalteromonas)
Projected from a reference pathway through KEGG orthologs, so not all of it need apply to this organism.
Only part of this genome's gene assignments is listed here. (part 1 of 2)

Reaction sequence 1
1) beta-D-Glucose 6-phosphate <=> D-Glucono-1,5-lactone 6-phosphate. beta-D-Glucose 6-phosphate + NADP+ <=> D-Glucono-1,5-lactone 6-phosphate + NADPH + H+ (R02736, EC 1.1.1.363, 1.1.1.49). Catalysed by glucose-6-phosphate 1-dehydrogenase: zwf (KAN5_07670). Alternatively: beta-D-Glucose 6-phosphate + NAD+ <=> D-Glucono-1,5-lactone 6-phosphate + NADH + H+ (R10907, EC 1.1.1.363). Catalysed by glucose-6-phosphate 1-dehydrogenase: zwf.
2) D-Glucono-1,5-lactone 6-phosphate <=> 6-Phospho-D-gluconate. D-Glucono-1,5-lactone 6-phosphate + H2O <=> 6-Phospho-D-gluconate (R02035, EC 3.1.1.31). Catalysed by 6-phosphogluconolactonase: pgl (KAN5_07680).
3) 6-Phospho-D-gluconate <=> D-Ribulose 5-phosphate. 6-Phospho-D-gluconate + NADP+ <=> D-Ribulose 5-phosphate + CO2 + NADPH + H+ (R01528, EC 1.1.1.44). Catalysed by 6-phosphogluconate dehydrogenase: gnd (KAN5_10520). Alternatively: 6-Phospho-D-gluconate + NAD+ <=> D-Ribulose 5-phosphate + CO2 + NADH + H+ (R10221, EC 1.1.1.343). Catalysed by 6-phosphogluconate dehydrogenase: gnd.
4) D-Ribulose 5-phosphate <=> D-Xylulose 5-phosphate (R01529, EC 5.1.3.1). Catalysed by ribulose-phosphate 3-epimerase: rpe (KAN5_23610).
5) From the product of step 3: D-Ribulose 5-phosphate <=> D-Ribose 5-phosphate. D-Ribose 5-phosphate <=> D-Ribulose 5-phosphate (R01056, EC 5.3.1.6). Catalysed by ribose 5-phosphate isomerase A: rpiA (KAN5_02070); ribose 5-phosphate isomerase B: KAN5_02650.
6) D-Ribose 5-phosphate + D-Xylulose 5-phosphate <=> Sedoheptulose 7-phosphate + D-Glyceraldehyde 3-phosphate. Sedoheptulose 7-phosphate + D-Glyceraldehyde 3-phosphate <=> D-Ribose 5-phosphate + D-Xylulose 5-phosphate (R01641, EC 2.2.1.1). Catalysed by transketolase: tktA (KAN5_22260).
7) Sedoheptulose 7-phosphate + D-Glyceraldehyde 3-phosphate <=> D-Erythrose 4-phosphate + D-Fructose 6-phosphate (R08575, EC 2.2.1.2). Catalysed by transaldolase: tal (KAN5_20430).
8) D-Erythrose 4-phosphate + D-Xylulose 5-phosphate <=> D-Fructose 6-phosphate + D-Glyceraldehyde 3-phosphate. D-Fructose 6-phosphate + D-Glyceraldehyde 3-phosphate <=> D-Erythrose 4-phosphate + D-Xylulose 5-phosphate (R01067, EC 2.2.1.1). Catalysed by transketolase: tktA.
9) D-Fructose 6-phosphate <=> alpha-D-Glucose 6-phosphate. alpha-D-Glucose 6-phosphate <=> D-Fructose 6-phosphate (R13199, EC 5.3.1.9). Catalysed by glucose-6-phosphate isomerase: pgi (KAN5_07660).
10) alpha-D-Glucose 6-phosphate <=> beta-D-Glucose 6-phosphate (R02739, EC 5.1.3.15, 5.3.1.9). Catalysed by glucose-6-phosphate 1-epimerase: KAN5_28980; glucose-6-phosphate isomerase: pgi.

Reaction sequence 2
1) Oxaloacetate + Propanoyl-CoA <=> 2-Methylcitrate. 2-Methylcitrate + CoA <=> Propanoyl-CoA + Oxaloacetate + H2O (R00931, EC 2.3.3.5). Catalysed by 2-methylcitrate synthase: prpC (KAN5_08550).
2) 2-Methylcitrate <=> 2-Methyl-trans-aconitate. 2-Methylcitrate <=> 2-Methyl-trans-aconitate + H2O (R11263, EC 4.2.1.117). Catalysed by 2-methylcitrate dehydratase (2-methyl-trans-aconitate forming): acnD (KAN5_08560).
3) 2-Methyl-trans-aconitate <=> (Z)-But-2-ene-1,2,3-tricarboxylate (R11264, EC 5.3.3.-). Catalysed by 2-methylaconitate isomerase: KAN5_08570.
4) (Z)-But-2-ene-1,2,3-tricarboxylate <=> (2S,3R)-3-Hydroxybutane-1,2,3-tricarboxylate. (2S,3R)-3-Hydroxybutane-1,2,3-tricarboxylate <=> (Z)-But-2-ene-1,2,3-tricarboxylate + H2O (R04425, EC 4.2.1.99). Catalysed by aconitate hydratase 2 / 2-methylisocitrate dehydratase: acnB (KAN5_14130), KAN5_25340; aconitate hydratase A / 2-methylisocitrate dehydratase: KAN5_25670.
5) (2S,3R)-3-Hydroxybutane-1,2,3-tricarboxylate <=> Succinate. (2S,3R)-3-Hydroxybutane-1,2,3-tricarboxylate <=> Pyruvate + Succinate (R00409, EC 4.1.3.30). Catalysed by methylisocitrate lyase: prpB (KAN5_08540).
6) Succinate <=> Fumarate. Quinone + Succinate <=> Hydroquinone + Fumarate (R02164, EC 1.3.5.1). Catalysed by succinate dehydrogenase flavoprotein subunit: sdhA (KAN5_12590); succinate dehydrogenase iron-sulfur subunit: sdhB (KAN5_12580); succinate dehydrogenase cytochrome b subunit: sdhC (KAN5_12610); succinate dehydrogenase membrane anchor subunit: sdhD (KAN5_12600).
7) Fumarate <=> (S)-Malate. (S)-Malate <=> Fumarate + H2O (R01082, EC 4.2.1.2). Catalysed by fumarate hydratase, class I: KAN5_07400; fumarate hydratase, class II: fumC (KAN5_27080).
8) (S)-Malate <=> Oxaloacetate. (S)-Malate + NAD+ <=> Oxaloacetate + NADH + H+ (R00342, EC 1.1.1.37). Catalysed by malate dehydrogenase: mdh (KAN5_01620).

Reaction sequence 3
1) beta-D-Glucose 6-phosphate <=> D-Glucono-1,5-lactone 6-phosphate. Reaction R02736 (zwf), as in step 1 of reaction sequence 1.
2) D-Glucono-1,5-lactone 6-phosphate <=> 6-Phospho-D-gluconate. Reaction R02035 (pgl), as in step 2 of reaction sequence 1.
3) 6-Phospho-D-gluconate <=> 2-Dehydro-3-deoxy-6-phospho-D-gluconate. 6-Phospho-D-gluconate <=> 2-Dehydro-3-deoxy-6-phospho-D-gluconate + H2O (R02036, EC 4.2.1.12). Catalysed by phosphogluconate dehydratase: edd (KAN5_09310).
4) 2-Dehydro-3-deoxy-6-phospho-D-gluconate <=> D-Glyceraldehyde 3-phosphate + Pyruvate (R05605, EC 4.1.2.14). Catalysed by 2-dehydro-3-deoxyphosphogluconate aldolase / (4S)-4-hydroxy-2-oxoglutarate aldolase: KAN5_09320.

Reaction sequence 4
1) Sulfate <=> Adenylyl sulfate. ATP + Sulfate <=> Diphosphate + Adenylyl sulfate (R00529, EC 2.7.7.4). Catalysed by sulfate adenylyltransferase subunit 1: cysN (KAN5_31340); sulfate adenylyltransferase subunit 2: cysD (KAN5_31350).
2) Adenylyl sulfate <=> 3'-Phosphoadenylyl sulfate. ATP + Adenylyl sulfate <=> ADP + 3'-Phosphoadenylyl sulfate (R00509, EC 2.7.1.25). Catalysed by adenylylsulfate kinase: cysC (KAN5_31320).
3) 3'-Phosphoadenylyl sulfate <=> Sulfite. Thioredoxin + 3'-Phosphoadenylyl sulfate <=> Thioredoxin disulfide + Sulfite + Adenosine 3',5'-bisphosphate (R02021, EC 1.8.4.8). Catalysed by phosphoadenosine phosphosulfate reductase: cysH (KAN5_25710).
4) Sulfite <=> Hydrogen sulfide. Hydrogen sulfide + 3 NADP+ + 3 H2O <=> Sulfite + 3 NADPH + 3 H+ (R00858, EC 1.8.1.2). Catalysed by sulfite reductase (NADPH) flavoprotein alpha-component: KAN5_25730; sulfite reductase (NADPH) hemoprotein beta-component: cysI (KAN5_25720).

Reaction sequence 5
1) Acetyl-CoA <=> Acetyl phosphate. Acetyl-CoA + Orthophosphate <=> CoA + Acetyl phosphate (R00230, EC 2.3.1.8). Catalysed by phosphate acetyltransferase: KAN5_13790.
2) Acetyl phosphate <=> Acetate. ATP + Acetate <=> ADP + Acetyl phosphate (R00315, EC 2.7.2.1). Catalysed by acetate kinase: ackA (KAN5_13780).

Reaction sequence 6 (genes listed for only part of it)
1) CO2 + D-Ribulose 1,5-bisphosphate <=> 3-Phospho-D-glycerate. Reaction R00024.
2) 3-Phospho-D-glycerate <=> 3-Phospho-D-glyceroyl phosphate. ATP + 3-Phospho-D-glycerate <=> ADP + 3-Phospho-D-glyceroyl phosphate (R01512, EC 2.7.2.3). Catalysed by phosphoglycerate kinase: pgk (KAN5_00970).
3) 3-Phospho-D-glyceroyl phosphate <=> D-Glyceraldehyde 3-phosphate. D-Glyceraldehyde 3-phosphate + Orthophosphate + NAD+ <=> 3-Phospho-D-glyceroyl phosphate + NADH + H+ (R01061, EC 1.2.1.12). Catalysed by glyceraldehyde 3-phosphate dehydrogenase (phosphorylating): gapA_1 (KAN5_09330), gapB (KAN5_15900).
4) D-Glyceraldehyde 3-phosphate <=> Glycerone phosphate (R01015, EC 5.3.1.1). Catalysed by triosephosphate isomerase (TIM): tpiA (KAN5_17720).
5) D-Glyceraldehyde 3-phosphate + Glycerone phosphate <=> D-Fructose 1,6-bisphosphate. D-Fructose 1,6-bisphosphate <=> Glycerone phosphate + D-Glyceraldehyde 3-phosphate (R01068, EC 4.1.2.13). Catalysed by fructose-bisphosphate aldolase, class II: KAN5_00980.
6) D-Fructose 1,6-bisphosphate <=> D-Fructose 6-phosphate. D-Fructose 1,6-bisphosphate + H2O <=> D-Fructose 6-phosphate + Orthophosphate (R00762, EC 3.1.3.11). Catalysed by fructose-1,6-bisphosphatase I: fbp (KAN5_00050).
7) D-Fructose 6-phosphate + D-Glyceraldehyde 3-phosphate <=> D-Erythrose 4-phosphate + D-Xylulose 5-phosphate. Reaction R01067 (tktA), as in step 8 of reaction sequence 1.
8) D-Erythrose 4-phosphate + Glycerone phosphate <=> Sedoheptulose 1,7-bisphosphate. Sedoheptulose 1,7-bisphosphate <=> Glycerone phosphate + D-Erythrose 4-phosphate (R01829, EC 4.1.2.13). Catalysed by fructose-bisphosphate aldolase, class II: KAN5_00980.
9) From the product of step 7: D-Erythrose 4-phosphate + D-Fructose 6-phosphate <=> Sedoheptulose 7-phosphate + D-Glyceraldehyde 3-phosphate. Reaction R08575 (tal), as in step 7 of reaction sequence 1.
10) From the product of step 8: Sedoheptulose 1,7-bisphosphate <=> Sedoheptulose 7-phosphate. Reaction R01845.
11) Sedoheptulose 7-phosphate + D-Glyceraldehyde 3-phosphate <=> D-Ribose 5-phosphate + D-Xylulose 5-phosphate. Reaction R01641 (tktA), as in step 6 of reaction sequence 1.
12) D-Ribose 5-phosphate <=> D-Ribulose 5-phosphate. Reaction R01056 (rpiA, KAN5_02650), as in step 5 of reaction sequence 1.
13) From the product of step 11: D-Xylulose 5-phosphate <=> D-Ribulose 5-phosphate. Reaction R01529 (rpe), as in step 4 of reaction sequence 1.
14) D-Ribulose 5-phosphate <=> D-Ribulose 1,5-bisphosphate. Reaction R01523.

Further reactions
* Acetyl-CoA <=> Malonyl-CoA. ATP + Acetyl-CoA + HCO3- <=> ADP + Orthophosphate + Malonyl-CoA (R00742, EC 6.4.1.2). Catalysed by acetyl-CoA carboxylase, biotin carboxylase subunit: KAN5_25040; acetyl-CoA carboxylase carboxyl transferase subunit beta: accD1 (KAN5_05260); acetyl-CoA carboxylase biotin carboxyl carrier protein: accB (KAN5_25050).
* 3-Hydroxypropionyl-CoA <=> Propenoyl-CoA. 3-Hydroxypropionyl-CoA <=> Propenoyl-CoA + H2O (R03045, EC 4.2.1.17). Catalysed by 3-hydroxyacyl-CoA dehydrogenase / enoyl-CoA hydratase / 3-hydroxybutyryl-CoA epimerase: fadJ (KAN5_17380); 3-hydroxyacyl-CoA dehydrogenase / enoyl-CoA hydratase / 3-hydroxybutyryl-CoA epimerase / enoyl-CoA isomerase: fadB (KAN5_28000).
* Propenoyl-CoA <=> Propanoyl-CoA. Propanoyl-CoA + NADP+ <=> Propenoyl-CoA + NADPH + H+ (R00919, EC 1.3.1.-). Catalysed by acrylyl-CoA reductase (NADPH): KAN5_11010.
* Crotonoyl-CoA <=> (S)-3-Hydroxybutanoyl-CoA. (S)-3-Hydroxybutanoyl-CoA <=> Crotonoyl-CoA + H2O (R03026, EC 4.2.1.17). Catalysed by 3-hydroxyacyl-CoA dehydrogenase / enoyl-CoA hydratase / 3-hydroxybutyryl-CoA epimerase: fadJ; 3-hydroxyacyl-CoA dehydrogenase / enoyl-CoA hydratase / 3-hydroxybutyryl-CoA epimerase / enoyl-CoA isomerase: fadB.
* (S)-3-Hydroxybutanoyl-CoA <=> Acetoacetyl-CoA. (S)-3-Hydroxybutanoyl-CoA + NAD+ <=> Acetoacetyl-CoA + NADH + H+ (R01975, EC 1.1.1.35). Catalysed by 3-hydroxyacyl-CoA dehydrogenase / enoyl-CoA hydratase / 3-hydroxybutyryl-CoA epimerase: fadJ; 3-hydroxyacyl-CoA dehydrogenase / enoyl-CoA hydratase / 3-hydroxybutyryl-CoA epimerase / enoyl-CoA isomerase: fadB.
* Acetoacetyl-CoA <=> Acetyl-CoA. 2 Acetyl-CoA <=> CoA + Acetoacetyl-CoA (R00238, EC 2.3.1.16, 2.3.1.9). Catalysed by acetyl-CoA C-acetyltransferase: ivdA (KAN5_12070); acetyl-CoA acyltransferase: fadI (KAN5_17390), fadA (KAN5_28010).
* Succinate <=> Succinyl-CoA. ATP + Succinate + CoA <=> ADP + Orthophosphate + Succinyl-CoA (R00405, EC 6.2.1.5). Catalysed by succinyl-CoA synthetase alpha subunit: KAN5_12540; succinyl-CoA synthetase beta subunit: sucC (KAN5_12550).
* 2-Oxoglutarate <=> Isocitrate. Isocitrate + NADP+ <=> 2-Oxoglutarate + CO2 + NADPH + H+ (R00267, EC 1.1.1.42). Catalysed by isocitrate dehydrogenase: icd (KAN5_13120).
* Isocitrate <=> cis-Aconitate. Isocitrate <=> cis-Aconitate + H2O (R01900, EC 4.2.1.3). Catalysed by aconitate hydratase 2 / 2-methylisocitrate dehydratase: acnB, KAN5_25340; aconitate hydratase A / 2-methylisocitrate dehydratase: KAN5_25670.
* cis-Aconitate <=> Citrate. Citrate <=> cis-Aconitate + H2O (R01325, EC 4.2.1.3). Catalysed by aconitate hydratase 2 / 2-methylisocitrate dehydratase: acnB, KAN5_25340; aconitate hydratase A / 2-methylisocitrate dehydratase: KAN5_25670.
* Oxaloacetate + Acetyl-CoA <=> Citrate. Citrate + CoA <=> Acetyl-CoA + H2O + Oxaloacetate (R00351, EC 2.3.3.1, 2.3.3.5). Catalysed by citrate synthase: gltA (KAN5_12620); 2-methylcitrate synthase: prpC.
* Isocitrate <=> Oxalosuccinate. Isocitrate + NADP+ <=> Oxalosuccinate + NADPH + H+ (R01899, EC 1.1.1.42). Catalysed by isocitrate dehydrogenase: icd.
* Oxalosuccinate <=> 2-Oxoglutarate. Oxalosuccinate <=> 2-Oxoglutarate + CO2 (R00268, EC 1.1.1.42). Catalysed by isocitrate dehydrogenase: icd.
* 2-Oxoglutarate <=> L-Glutamate. L-Glutamate + NADP+ + H2O <=> 2-Oxoglutarate + Ammonia + NADPH + H+ (R00248, EC 1.4.1.13, 1.4.1.4). Catalysed by glutamate dehydrogenase (NADP+): gdhA (KAN5_10350); glutamate synthase (NADPH) large chain: gltB (KAN5_14830); glutamate synthase (NADPH) small chain: gltD (KAN5_14820).
* Glycine <=> L-Serine. 5,10-Methylenetetrahydrofolate + Glycine + H2O <=> Tetrahydrofolate + L-Serine (R00945, EC 2.1.2.1). Catalysed by glycine hydroxymethyltransferase: glyA1 (KAN5_20750).
* Hydroxypyruvate <=> D-Glycerate. D-Glycerate + NAD+ <=> Hydroxypyruvate + NADH + H+ (R01388, EC 1.1.1.29, 1.1.1.81). Catalysed by glycerate dehydrogenase: KAN5_21990; glyoxylate/hydroxypyruvate reductase: KAN5_04450.
* 2-Phospho-D-glycerate <=> Phosphoenolpyruvate. 2-Phospho-D-glycerate <=> Phosphoenolpyruvate + H2O (R00658, EC 4.2.1.11). Catalysed by enolase 1/2/3: eno (KAN5_19210).
* trans-Cinnamate <=> cis-3-(3-Carboxyethenyl)-3,5-cyclohexadiene-1,2-diol. trans-Cinnamate + Oxygen + NADH + H+ <=> cis-3-(3-Carboxyethenyl)-3,5-cyclohexadiene-1,2-diol + NAD+ (R06783, EC 1.14.12.19). Catalysed by 3-phenylpropionate/trans-cinnamate dioxygenase ferredoxin reductase component: KAN5_14650.
* 5-Carboxy-2-pentenoyl-CoA <=> (3S)-3-Hydroxyadipyl-CoA. 5-Carboxy-2-pentenoyl-CoA + H2O <=> (3S)-3-Hydroxyadipyl-CoA (R06942, EC 4.2.1.17). Catalysed by 3-hydroxyacyl-CoA dehydrogenase / enoyl-CoA hydratase / 3-hydroxybutyryl-CoA epimerase: fadJ; 3-hydroxyacyl-CoA dehydrogenase / enoyl-CoA hydratase / 3-hydroxybutyryl-CoA epimerase / enoyl-CoA isomerase: fadB.
* (3S)-3-Hydroxyadipyl-CoA <=> 3-Oxoadipyl-CoA. (3S)-3-Hydroxyadipyl-CoA + NAD+ <=> 3-Oxoadipyl-CoA + NADH + H+ (R06941, EC 1.1.1.35). Catalysed by 3-hydroxyacyl-CoA dehydrogenase / enoyl-CoA hydratase / 3-hydroxybutyryl-CoA epimerase: fadJ; 3-hydroxyacyl-CoA dehydrogenase / enoyl-CoA hydratase / 3-hydroxybutyryl-CoA epimerase / enoyl-CoA isomerase: fadB.
* 3-Oxoadipyl-CoA <=> Succinyl-CoA. Succinyl-CoA + Acetyl-CoA <=> CoA + 3-Oxoadipyl-CoA (R00829, EC 2.3.1.16). Catalysed by acetyl-CoA acyltransferase: fadI, fadA.
* Acetate <=> Acetyl-CoA. ATP + Acetate + CoA <=> AMP + Diphosphate + Acetyl-CoA (R00235, EC 6.2.1.1). Catalysed by acetyl-CoA synthetase: acsA (KAN5_00790).
* 10-Formyltetrahydrofolate <=> 5,10-Methenyltetrahydrofolate. 5,10-Methenyltetrahydrofolate + H2O <=> 10-Formyltetrahydrofolate + H+ (R01655, EC 3.5.4.9). Catalysed by methylenetetrahydrofolate dehydrogenase (NADP+) / methenyltetrahydrofolate cyclohydrolase: folD (KAN5_05470).
* 5,10-Methenyltetrahydrofolate <=> 5,10-Methylenetetrahydrofolate. 5,10-Methylenetetrahydrofolate + NADP+ <=> 5,10-Methenyltetrahydrofolate + NADPH (R01220, EC 1.5.1.5). Catalysed by methylenetetrahydrofolate dehydrogenase (NADP+) / methenyltetrahydrofolate cyclohydrolase: folD.
* (2R)-3-Sulfolactate <=> 3-Sulfopyruvate. (2R)-3-Sulfolactate + NAD+ <=> 3-Sulfopyruvate + NADH + H+ (R07136, EC 1.1.1.37). Catalysed by malate dehydrogenase: mdh.
* L-Aspartate <=> 4-Phospho-L-aspartate. ATP + L-Aspartate <=> ADP + 4-Phospho-L-aspartate (R00480, EC 2.7.2.4). Catalysed by aspartate kinase: lysC (KAN5_08890); bifunctional aspartokinase / homoserine dehydrogenase 1: thrA (KAN5_20790).
* 4-Phospho-L-aspartate <=> L-Aspartate 4-semialdehyde. L-Aspartate 4-semialdehyde + Orthophosphate + NADP+ <=> 4-Phospho-L-aspartate + NADPH + H+ (R02291, EC 1.2.1.11). Catalysed by aspartate-semialdehyde dehydrogenase: asd-2 (KAN5_05210).
* 5-Carboxymethyl-2-hydroxymuconate <=> 5-Carboxy-2-oxohept-3-enedioate (R04379, EC 5.3.3.10). Catalysed by 5-carboxymethyl-2-hydroxymuconate isomerase: KAN5_00160.
* 2-Dehydro-3-deoxy-D-gluconate <=> 2-Dehydro-3-deoxy-6-phospho-D-gluconate. ATP + 2-Dehydro-3-deoxy-D-gluconate <=> ADP + 2-Dehydro-3-deoxy-6-phospho-D-gluconate (R01541, EC 2.7.1.45). Catalysed by 2-dehydro-3-deoxygluconokinase: kdgK (KAN5_14480).
* 3-Oxopropanoate <=> Acetyl-CoA. 3-Oxopropanoate + CoA + NAD+ <=> Acetyl-CoA + CO2 + NADH + H+ (R00705, EC 1.2.1.18, 1.2.1.27). Catalysed by malonate-semialdehyde dehydrogenase (acetylating) / methylmalonate-semialdehyde dehydrogenase: ivdB (KAN5_12060).
* 3-Oxopropanoate <=> Acetyl-CoA. 3-Oxopropanoate + CoA + NADP+ <=> Acetyl-CoA + CO2 + NADPH + H+ (R00706, EC 1.2.1.18). Catalysed by malonate-semialdehyde dehydrogenase (acetylating) / methylmalonate-semialdehyde dehydrogenase: ivdB.
* Oxaloacetate <=> Phosphoenolpyruvate. ATP + Oxaloacetate <=> ADP + Phosphoenolpyruvate + CO2 (R00341, EC 4.1.1.49). Catalysed by phosphoenolpyruvate carboxykinase (ATP): pckA (KAN5_28620).
* (S)-Malate <=> Pyruvate + CO2. (S)-Malate + NADP+ <=> Pyruvate + CO2 + NADPH + H+ (R00216, EC 1.1.1.40). Catalysed by malate dehydrogenase (oxaloacetate-decarboxylating)(NADP+): KAN5_23770.
* Nitrite <=> Ammonia. Ammonia + 3 NAD+ + 2 H2O <=> Nitrite + 3 NADH + 3 H+ (R00787, EC 1.7.1.15). Catalysed by nitrite reductase (NADH) large subunit: KAN5_08640, nirB (KAN5_14750); nitrite reductase (NADH) small subunit: nirD-2 (KAN5_14760).
* Glycolaldehyde <=> Glycolate. Glycolaldehyde + NAD+ + H2O <=> Glycolate + NADH + H+ (R01333, EC 1.2.1.21). Catalysed by lactaldehyde dehydrogenase / glycolaldehyde dehydrogenase: KAN5_14680.
* Glycolate <=> Glyoxylate. Glycolate + NADP+ <=> Glyoxylate + NADPH + H+ (R00465, EC 1.1.1.79). Catalysed by glyoxylate/hydroxypyruvate reductase: KAN5_04450.
* Glycolate <=> Glyoxylate. Glycolate + NAD+ <=> Glyoxylate + NADH + H+ (R00717, EC 1.1.1.29). Catalysed by glycerate dehydrogenase: KAN5_21990.
* Fumarate + Acetoacetate <=> 4-Fumarylacetoacetate. Acetoacetate + Fumarate <=> 4-Fumarylacetoacetate + H2O (R01364, EC 3.7.1.2). Catalysed by fumarylacetoacetase: fahA (KAN5_04150).
* Pyruvate <=> Phosphoenolpyruvate. ATP + Pyruvate <=> ADP + Phosphoenolpyruvate (R00200, EC 2.7.1.40). Catalysed by pyruvate kinase: pykA (KAN5_10510).
* Phosphonoacetaldehyde <=> Acetaldehyde. Phosphonoacetaldehyde + H2O <=> Acetaldehyde + Orthophosphate (R00747, EC 3.11.1.1). Catalysed by phosphonoacetaldehyde hydrolase: phnX (KAN5_09760).
* Pyruvate <=> Acetyl-CoA. Pyruvate + CoA + NAD+ <=> Acetyl-CoA + CO2 + NADH + H+ (R00209, EC 1.2.1.104). Catalysed by pyruvate dehydrogenase E1 component: KAN5_22080; dihydrolipoyl dehydrogenase: KAN5_18960, lpdA (KAN5_22060); pyruvate dehydrogenase E2 component (dihydrolipoyllysine-residue acetyltransferase): KAN5_22070.
* L-Glutamate <=> L-Glutamine. 2 L-Glutamate + NADP+ <=> L-Glutamine + 2-Oxoglutarate + NADPH + H+ (R00114, EC 1.4.1.13). Catalysed by glutamate synthase (NADPH) large chain: gltB; glutamate synthase (NADPH) small chain: gltD.
* L-Glutamate <=> 2-Oxoglutarate. L-Glutamate + NAD+ + H2O <=> 2-Oxoglutarate + Ammonia + NADH + H+ (R00243, EC 1.4.1.2). Catalysed by glutamate dehydrogenase: gdh (KAN5_12800).
* 2-Oxoglutarate <=> Succinyl-CoA. 2-Oxoglutarate + CoA + NAD+ <=> Succinyl-CoA + CO2 + NADH + H+ (R08549, EC 1.2.1.105). Catalysed by 2-oxoglutarate dehydrogenase E1 component: sucA (KAN5_12570); dihydrolipoyl dehydrogenase: KAN5_18960, lpdA; 2-oxoglutarate dehydrogenase E2 component (dihydrolipoamide succinyltransferase): sucB (KAN5_12560).
* L-Glutamate <=> L-Glutamyl-tRNA(Glu). tRNA(Glu) + L-Glutamate + ATP <=> L-Glutamyl-tRNA(Glu) + Diphosphate + AMP (R05578, EC 6.1.1.17). Catalysed by glutamyl-tRNA synthetase: gltX (KAN5_01410).
* L-Glutamyl-tRNA(Glu) <=> (S)-4-Amino-5-oxopentanoate. L-Glutamyl-tRNA(Glu) + NADPH + H+ <=> (S)-4-Amino-5-oxopentanoate + tRNA(Glu) + NADP+ (R04109, EC 1.2.1.70). Catalysed by glutamyl-tRNA reductase: hemA (KAN5_16950).

This pathway is Microbial metabolism in diverse environments - Pseudoalteromonas sp. KAN5.
KEGG pathway pska01120
Class: Pathway map
